adenosylcobinamide-GDP biosynthesis from cobyrinate a,c-diamide in Edwardsiella ictaluri
Subsystem of Edwardsiella_ictaluri_Metacyc (JunGeng/Microbiota-D3), a genome-scale metabolic model of Edwardsiella ictaluri. It holds 4 reactions and 5 genes.

reaction | equation | compartment | EC | gene rule | PMID
adenosyl-cobyrate synthase;adenosyl-cobyric acid synthase | 4 ATP + adenosyl-cob(III)yrinate a,c-diamide + 4 L-glutamine + 4 H2O => 4 ADP + adenosylcobyrate + 4 L-glutamate + 4 H+ + 4 phosphate | system | 6.3.5.10 | DB741_RS08400 [WP_015871172.1] or DB741_RS09930 [WP_015871481.1] | -
adenosylcobinamide-phosphate synthase | ATP + adenosylcobyrate + (R)-1-amino-2-propanol O-2-phosphate => adenosyl-cobinamide phosphate + ADP + H+ + phosphate | system | 6.3.1.10 | cbiB [WP_015871493.1] | -
adenosylcobinamide-phosphate guanylyltransferase;GTP:adenosylcobinamide-phosphate guanylyltransferase;cobinamide phosphate guanylyltransferase | adenosyl-cobinamide phosphate + GTP + H+ => adenosylcobinamide-GDP + diphosphate | system | 2.7.7.62 | cobU [WP_015871480.1] | -
cob(II)yrinate a,c-diamide reductase | 2 cob(II)yrinate a,c-diamide-[corrinoid adenosyltranferase] + Reduced-Flavoproteins => 2 cob(I)yrinate a,c-diamide-[corrinoid adenosyltranferase] + Oxidized-Flavoproteins + 2 H+ | system | - | fldA [WP_015872154.1] | -